Terpenoid backbone biosynthesis in Gardnerella vaginalis
Subsystem of 2702.328 (emmamglass/bacterialvaginosis_interactions), a genome-scale metabolic model of Gardnerella vaginalis. It holds 9 reactions and 6 genes.
The model file names no subsystems; reactions are grouped by the subsystem or pathway that their identifiers have in BiGG, VMH, KEGG or MetaCyc, so a group may be only a fragment of its pathway.
Gene identifiers with a prefix, such as tfr:BR63_04245, appear to be sequence matches in KEGG and can belong to other species.

- 1-Hydroxy-2-methyl-2-butenyl 4-diphosphate + NADH + H+ → DMAPP + H2O + NAD in the cytosol. (E)-4-hydroxy-3-methylbut-2-en-1-yl diphosphate reductase (EC 1.17.1.2), encoded by tfr:BR63_04245.
- Isopentenyldiphosphate ⇌ DMAPP in the cytosol. Isopentenylpyrophosphate Isomerase (EC 5.3.3.2), encoded by gvg:HMPREF0421_21151.
- Isopentenyldiphosphate + DMAPP → PPi + H+ + Geranyldiphosphate in the cytosol. (2E,6E)-farnesyl diphosphate synthetase (EC 2.5.1.1), encoded by gvg:HMPREF0421_20604.
- Geranyldiphosphate + Isopentenyldiphosphate → Farnesyldiphosphate + PPi + H+ in the cytosol. (2E,6E)-farnesyl diphosphate synthase (EC 2.5.1.10), encoded by gvg:HMPREF0421_20604.
- Isopentenyldiphosphate + Farnesyldiphosphate → Geranylgeranyl diphosphate + PPi + H+ in the cytosol. Trans,Trans-Farnesyl-Diphosphate:Isopentenyl-Diphosphate Farnesyltranstransferase (EC 2.5.1.29), encoded by gvg:HMPREF0421_20604.
- NADPH + H+ + 1-Hydroxy-2-methyl-2-butenyl 4-diphosphate → Isopentenyldiphosphate + H2O + NADP in the cytosol. (E)-4-hydroxy-3-methylbut-2-en-1-yl diphosphate reductase (EC 1.17.1.2), encoded by tfr:BR63_04245.
- trans,trans,cis-Geranylgeranyl diphosphate + 7 Isopentenyldiphosphate → 7 PPi + 7 H+ + Bactoprenyl diphosphate in the cytosol. Di-Trans,Poly-Cis-Decaprenyl-Diphosphate:Isopentenyl-Diphosphate (EC 2.5.1.31), encoded by gvg:HMPREF0421_20508.
- Mevalonic acid + 2 NAD + CoA ⇌ 2 NADH + 2 H+ + HMG-CoA in the cytosol. Hydroxymethylglutaryl-Coa Reductase (EC 1.1.1.88), encoded by gvh:HMPREF9231_0431.
- 5-diphosphomevalonate + ATP → Isopentenyldiphosphate + ADP + Phosphate + CO2 in the cytosol. Atp:(R)-5-Diphosphomevalonate Carboxy-Lyase (Adding Atp; Isopentenyl-Diphosphate-Forming) (EC 4.1.1.33), encoded by gvg:HMPREF0421_21152.

Genes: tfr:BR63_04245, gvg:HMPREF0421_21151, gvg:HMPREF0421_20508, gvg:HMPREF0421_20604, gvh:HMPREF9231_0431, gvg:HMPREF0421_21152